Biosynthesis of siderophore group nonribosomal peptides - Mycobacterium tuberculosis KZN 1435
KEGG pathway mtb01053
Organism: Mycobacterium tuberculosis KZN 1435 (Prokaryotes > Bacteria > Actinomycetota > Mycobacterium)
The steps and any description are KEGG's general ones. This genome's genes are matched to them by orthology.
Class: Metabolism > Metabolism of terpenoids and polyketides

## Reactions
  Chorismate <=> Isochorismate (R01717, EC 5.4.4.2). Catalysed by isochorismate synthase: TBMG_03260.
  2,3-Dihydroxybenzoate => Enterochelin. 6 ATP + 3 2,3-Dihydroxybenzoate + 3 L-Serine <=> Enterochelin + 6 AMP + 6 Diphosphate (R07644, EC 6.3.2.14). Catalysed by enterobactin synthetase component D / holo-[acyl-carrier protein] synthase: TBMG_01180.
  Isochorismate => Salicylate. Isochorismate <=> Salicylate + Pyruvate (R06602, EC 4.2.99.21). Catalysed by salicylate synthetase: TBMG_01589.

## Other genes on the map
  TBMG_01591: bifunctional salicyl-AMP ligase/salicyl-S-arcp synthetase mbtA [K04787; EC 6.3.2.-]
  TBMG_01592: phenyloxazoline synthase mbtB [K04788]
  TBMG_01595: peptide synthetase mbtE [K04789]
  TBMG_01593: polyketide synthetase mbtC [K04790]
  TBMG_01594: polyketide synthetase mbtD [K04791]
  TBMG_01596: peptide synthetase mbtF [K04792]
  TBMG_01597: lysine-N-oxygenase mbtG [K04793]

## Compounds on the reference map, across all species
Citrate; 2,3-Dihydroxybenzoate; 3,4-Dihydroxybenzoate; Chorismate; Spermidine; Salicylate; Isochorismate; 3-Dehydroshikimate; (2S,3S)-2,3-Dihydro-2,3-dihydroxybenzoate; Enterochelin; Vibriobactin; Pyochelin; Yersiniabactin; Mycobactin S; Corynebactin; Myxochelin A; Myxochelin B; 3,4-Dihydroxybenzoyl-[aryl-carrier protein]; (3,4-Dihydroxybenzoyl)adenylate; N-Citryl-spermidine; N1-(3,4-Dihydroxybenzoyl)-N8-citryl spermidine; N8,N'8-Citryl-bis(spermidine); N1-(3,4-Dihydroxybenzoyl)-N8,N'8-citryl-bis(spermidine); Petrobactin

## Related pathways
  Phenylalanine, tyrosine and tryptophan biosynthesis
